A KEGG organism pathway
Organism: Streptomyces sp. JH002 (Prokaryotes > Bacteria > Actinomycetota > Streptomyces)
Genes are placed on KEGG's reference pathway by orthology. The organism may not use every step.

Reaction sequence 1
Step 1: Pyruvate => (S)-2-Acetolactate. (S)-2-Acetolactate + CO2 <=> 2 Pyruvate (R00226, EC 2.2.1.6). Catalysed by acetolactate synthase I/II/III large subunit: H7827_06345, H7827_12765; acetolactate synthase I/III small subunit: ilvN (H7827_06340).
Step 2: (S)-2-Acetolactate <=> 3-Hydroxy-3-methyl-2-oxobutanoic acid (R05071, EC 1.1.1.86). Catalysed by ketol-acid reductoisomerase: ilvC (H7827_06335).
Step 3: 3-Hydroxy-3-methyl-2-oxobutanoic acid <=> (R)-2,3-Dihydroxy-3-methylbutanoate. (R)-2,3-Dihydroxy-3-methylbutanoate + NADP+ <=> 3-Hydroxy-3-methyl-2-oxobutanoic acid + NADPH + H+ (R04440, EC 1.1.1.86). Catalysed by ketol-acid reductoisomerase: ilvC.
Alternative to steps 2-3: (S)-2-Acetolactate => (R)-2,3-Dihydroxy-3-methylbutanoate. (R)-2,3-Dihydroxy-3-methylbutanoate + NADP+ <=> (S)-2-Acetolactate + NADPH + H+ (R04439, EC 1.1.1.86). Catalysed by ketol-acid reductoisomerase: ilvC.
Step 4: (R)-2,3-Dihydroxy-3-methylbutanoate => 3-Methyl-2-oxobutanoic acid. (R)-2,3-Dihydroxy-3-methylbutanoate <=> 3-Methyl-2-oxobutanoic acid + H2O (R04441, EC 4.2.1.9). Catalysed by dihydroxy-acid dehydratase: ilvD (H7827_17020).
Step 5: 3-Methyl-2-oxobutanoic acid => L-Valine. L-Valine + 2-Oxoglutarate <=> 3-Methyl-2-oxobutanoic acid + L-Glutamate (R01214, EC 2.6.1.42). Catalysed by branched-chain amino acid aminotransferase: H7827_06280, H7827_26800.
Step 6: New starting compound: 2-Oxobutanoate => (S)-2-Aceto-2-hydroxybutanoate. Pyruvate + 2-Oxobutanoate <=> (S)-2-Aceto-2-hydroxybutanoate + CO2 (R08648, EC 2.2.1.6). Catalysed by acetolactate synthase I/II/III large subunit: H7827_06345, H7827_12765; acetolactate synthase I/III small subunit: ilvN.
Step 7: (S)-2-Aceto-2-hydroxybutanoate <=> (R)-3-Hydroxy-3-methyl-2-oxopentanoate (R05069, EC 1.1.1.86). Catalysed by ketol-acid reductoisomerase: ilvC.
Step 8: (R)-3-Hydroxy-3-methyl-2-oxopentanoate <=> (R)-2,3-Dihydroxy-3-methylpentanoate. (R)-2,3-Dihydroxy-3-methylpentanoate + NADP+ <=> (R)-3-Hydroxy-3-methyl-2-oxopentanoate + NADPH + H+ (R05068, EC 1.1.1.86). Catalysed by ketol-acid reductoisomerase: ilvC.
Step 9: (R)-2,3-Dihydroxy-3-methylpentanoate => (S)-3-Methyl-2-oxopentanoic acid. (R)-2,3-Dihydroxy-3-methylpentanoate <=> (S)-3-Methyl-2-oxopentanoic acid + H2O (R05070, EC 4.2.1.9). Catalysed by dihydroxy-acid dehydratase: ilvD.
Step 10: (S)-3-Methyl-2-oxopentanoic acid => L-Isoleucine. L-Isoleucine + 2-Oxoglutarate <=> (S)-3-Methyl-2-oxopentanoic acid + L-Glutamate (R02199, EC 2.6.1.42). Catalysed by branched-chain amino acid aminotransferase: H7827_06280, H7827_26800.

Reaction sequence 2
Step 1: 3-Methyl-2-oxobutanoic acid + Acetyl-CoA => alpha-Isopropylmalate. alpha-Isopropylmalate + CoA <=> Acetyl-CoA + 3-Methyl-2-oxobutanoic acid + H2O (R01213, EC 2.3.3.13). Catalysed by 2-isopropylmalate synthase: cimA (H7827_06275).
Step 2: alpha-Isopropylmalate <=> (2R,3S)-3-Isopropylmalate. alpha-Isopropylmalate <=> 2-Isopropylmaleate + H2O (R03968, EC 4.2.1.33). Catalysed by 3-isopropylmalate/(R)-2-methylmalate dehydratase large subunit: leuC (H7827_06155); 3-isopropylmalate/(R)-2-methylmalate dehydratase small subunit: leuD (H7827_06150). Then: (2R,3S)-3-Isopropylmalate <=> 2-Isopropylmaleate + H2O (R04001, EC 4.2.1.33). Catalysed by 3-isopropylmalate/(R)-2-methylmalate dehydratase large subunit: leuC; 3-isopropylmalate/(R)-2-methylmalate dehydratase small subunit: leuD.
Step 3: (2R,3S)-3-Isopropylmalate => 4-Methyl-2-oxopentanoate. (2R,3S)-3-Isopropylmalate + NAD+ <=> (2S)-2-Isopropyl-3-oxosuccinate + NADH + H+ (R04426, EC 1.1.1.85). Catalysed by 3-isopropylmalate dehydrogenase: H7827_06285. Then: 4-Methyl-2-oxopentanoate + CO2 <=> (2S)-2-Isopropyl-3-oxosuccinate (R01652). Non-enzymatic.

Reaction sequence 3 (genes listed for only part of it)
Step 1: Pyruvate => (R)-2-Methylmalate. Reaction R07399. No gene is listed for this step.
Step 2: (R)-2-Methylmalate => 2-Methylmaleate. (R)-2-Methylmalate <=> 2-Methylmaleate + H2O (R03896, EC 4.2.1.35). Catalysed by 3-isopropylmalate/(R)-2-methylmalate dehydratase large subunit: leuC; 3-isopropylmalate/(R)-2-methylmalate dehydratase small subunit: leuD.
Step 3: 2-Methylmaleate => D-erythro-3-Methylmalate. 2-Methylmaleate + H2O <=> D-erythro-3-Methylmalate (R03898, EC 4.2.1.35). Catalysed by 3-isopropylmalate/(R)-2-methylmalate dehydratase large subunit: leuC; 3-isopropylmalate/(R)-2-methylmalate dehydratase small subunit: leuD.
Step 4: D-erythro-3-Methylmalate => 2-Oxobutanoate. 2-Oxobutanoate + CO2 + NADH + H+ <=> D-erythro-3-Methylmalate + NAD+ (R00994, EC 1.1.1.85). Catalysed by 3-isopropylmalate dehydrogenase: H7827_06285.

Further reactions
L-Threonine => 2-Oxobutanoate. L-Threonine <=> 2-Oxobutanoate + Ammonia (R00996, EC 4.3.1.19). Catalysed by threonine dehydratase: ilvA (H7827_10205).
3-Methyl-2-oxobutanoic acid <=> L-Valine. L-Valine + Pyruvate <=> 3-Methyl-2-oxobutanoic acid + L-Alanine (R01215, EC 2.6.1.66). Catalysed by alanine-synthesizing transaminase: H7827_09835.
L-Leucine <=> 4-Methyl-2-oxopentanoate. L-Leucine + 2-Oxoglutarate <=> 4-Methyl-2-oxopentanoate + L-Glutamate (R01090, EC 2.6.1.42). Catalysed by branched-chain amino acid aminotransferase: H7827_06280, H7827_26800.

The pathway described above: Valine, leucine and isoleucine biosynthesis - Streptomyces sp. JH002
KEGG pathway strj00290
Class: Metabolism > Amino acid metabolism

Modules complete in this genome
Valine/isoleucine biosynthesis, pyruvate => valine / 2-oxobutanoate => isoleucine (M00019)
Isoleucine biosynthesis, threonine => 2-oxobutanoate => isoleucine (M00570)
Leucine biosynthesis, 2-oxoisovalerate => 2-oxoisocaproate (M00432)
